Listeria_monocytogenes_EGD-e_SEED_model (yw595/SEED): Pterin biosynthesis
Organism: Listeria monocytogenes EGD
4 reactions and 1 gene.

- H2O + GTP => Formamidopyrimidine nucleoside triphosphate in the cytosol. GTP 7,8-8,9-dihydrolase (EC 3.5.4.16), encoded by peg.1924.
- H2O + Formamidopyrimidine nucleoside triphosphate <=> Formate + H+ + 2,5-Diaminopyrimidine nucleoside triphosphate in the cytosol. Formamidopyrimidine nucleoside triphosphate 7,8-8,9-dihydrolase (EC 3.5.4.16), encoded by peg.1924.
- 2,5-Diaminopyrimidine nucleoside triphosphate <=> 2,5-Diamino-6-(5'-triphosphoryl-3',4'-trihydroxy-2'-oxopentyl)- amino-4-oxopyrimidine in the cytosol. GTP 7,8-8,9-dihydrolase (EC 3.5.4.16), encoded by peg.1924.
- 2,5-Diamino-6-(5'-triphosphoryl-3',4'-trihydroxy-2'-oxopentyl)- amino-4-oxopyrimidine => H2O + 7,8-Dihydroneopterin 3'-triphosphate in the cytosol. 2-Amino-4-hydroxy-6-(erythro-1,2,3-trihydroxypropyl) (EC 3.5.4.16), encoded by peg.1924.